1261071.4 (emmamglass/Gardnerella_Pangenome): Alanine, aspartate and glutamate metabolism
Organism: Gardnerella vaginalis JCP8522
9 reactions and 11 genes.
The model file names no subsystems; reactions are grouped by the subsystem or pathway that their identifiers have in BiGG, VMH, KEGG or MetaCyc, so a group may be only a fragment of its pathway.
Identifiers like gvh:HMPREF9231_0963 are KEGG genes, often of other species, which seem to stand in for this genome's matching genes.

1. ARGSS, EC 6.3.4.5
   Citrulline + ATP + L-Aspartate → PPi + AMP + 2 H+ + L-Argininosuccinate  (cytosol)
   Genes: gvh:HMPREF9231_0963

2. 2-(Nomega-L-arginino)succinate arginine-lyase (fumarate-forming), EC 4.3.2.1
   L-Argininosuccinate ⇌ L-Arginine + Fumarate  (cytosol)
   Genes: gvg:HMPREF0421_20589

3. L-Aspartate:ammonia ligase (AMP-forming), EC 6.3.1.1, 6.3.5.4
   ATP + NH3 + L-Aspartate → PPi + AMP + 2 H+ + L-Asparagine  (cytosol)

4. ALT, EC 2.6.1.2
   2-Oxoglutarate + L-Alanine ⇌ Pyruvate + L-Glutamate  (cytosol)
   Genes: gvg:HMPREF0421_20798 or gvh:HMPREF9231_0108

5. Glucosamine--Fructose-6-Phosphate Aminotransferase (Isomerizing), EC 2.6.1.16
   L-Glutamine + D-fructose-6-phosphate ⇌ L-Glutamate + D-Glucosamine phosphate  (cytosol)
   Genes: gvh:HMPREF9231_0647

6. Glutamate-Ammonia Ligase, EC 6.3.1.2
   ATP + NH3 + L-Glutamate → ADP + Phosphate + L-Glutamine + H+  (cytosol)
   Genes: gvg:HMPREF0421_20432 or gva:HMPREF0424_1112

7. GLUN, EC 3.5.1.2, 3.5.1.38, 6.3.5.4
   H2O + L-Glutamine → NH3 + L-Glutamate  (cytosol)
   Genes: gvg:HMPREF0421_20758 or haxi:HAALTHF_04080n or gvg:HMPREF0421_20757

8. GOGAT, EC 1.4.1.13
   NADP + 2 L-Glutamate ⇌ NADPH + 2-Oxoglutarate + L-Glutamine + H+  (cytosol)
   Genes: tle:Tlet_0421

9. Glutamate Dehydrogenase 2, EC 1.4.1.3, 1.4.1.4
   H2O + NADP + L-Glutamate ⇌ NADPH + NH3 + 2-Oxoglutarate + H+  (cytosol)
   Genes: tle:Tlet_0421